Model Exported from COBRA Toolbox (bnsb-lab-iith/NAViFluX): Reactions with no subsystem (part 2 of 2)
Organism: an organism or community that the file does not name
190 reactions and 167 genes.

reaction | equation | compartment | EC | gene rule | PMID
(2S,3S)-3-Methylphenylalanine + 2-Oxoglutarate <=> (3S)-2-Oxo-3-phenylbutanoate + L-Glutamate | 2-Oxoglutarate + (2S,3S)-3-Methylphenylalanine ⇌ L-Glutamate + (3S)-2-Oxo-3-phenylbutanoate | cytosol | - | CNAG_05820 or CNAG_06555 or CNAG_03808 or CNAG_03828 | -
N6-(L-1,3-Dicarboxypropyl)-L-lysine + H2O + Oxygen <=> L-2-Aminoadipate 6-semialdehyde + L-Glutamate + Hydrogen peroxide | H2O + Oxygen + N6-(L-1,3-Dicarboxypropyl)-L-lysine ⇌ L-Glutamate + Hydrogen peroxide + L-2-Aminoadipate 6-semialdehyde | cytosol | - | CNAG_05115 | -
L-Kynurenine + 2-Oxoglutarate <=> 4-Hydroxy-2-quinolinecarboxylic acid + L-Glutamate + H2O | 2-Oxoglutarate + L-Kynurenine ⇌ H2O + L-Glutamate + 4-Hydroxy-2-quinolinecarboxylic acid | cytosol | - | CNAG_00026 or CNAG_03828 or CNAG_00026 | -
ATP + 10-Formyltetrahydrofolate + L-Glutamate => ADP + Orthophosphate + (6R)-10-Formyltetrahydropteroyldiglutamate | ATP + L-Glutamate + 10-Formyltetrahydrofolate → ADP + Orthophosphate + (6R)-10-Formyltetrahydropteroyldiglutamate | cytosol | - | CNAG_05621 | -
ATP + Sedoheptulose 7-phosphate => ADP + Sedoheptulose 1,7-bisphosphate | ATP + Sedoheptulose 7-phosphate → ADP + Sedoheptulose 1,7-bisphosphate | cytosol | - | CNAG_04676 or CNAG_06994 | -
H+ + 4-Amino-5-hydroxymethyl-2-methylpyrimidine diphosphate + 2-[(2R,5Z)-2-Carboxy-4-methylthiazol-5(2H)-ylidene]ethyl phosphate <=> Diphosphate + CO2 + Thiamin monophosphate | H+ + 4-Amino-5-hydroxymethyl-2-methylpyrimidine diphosphate + 2-[(2R,5Z)-2-Carboxy-4-methylthiazol-5(2H)-ylidene]ethyl phosphate ⇌ CO2 + Diphosphate + Thiamin monophosphate | cytosol | - | CNAG_04230 | -
L-Methionine + Thioredoxin disulfide + H2O <=> L-Methionine (S)-S-oxide + Thioredoxin | H2O + L-Methionine + Thioredoxin disulfide ⇌ Thioredoxin + L-Methionine (S)-S-oxide | unknownCompartment3 | - | CNAG_03144 | -
UTP + AMP <=> UDP + ADP | AMP + UTP ⇌ ADP + UDP | unknownCompartment3 | - | CNAG_00877 | -
ATP + 2 H2O => AMP + 2 Orthophosphate | 2 H2O + ATP → 2 Orthophosphate + AMP | cytosol | - | CNAG_07692 | -
ATP + Phytic acid <=> ADP + 5-PP-InsP5 | ATP + Phytic acid ⇌ ADP + 5-PP-InsP5 | cytosol | - | CNAG_02161 or CNAG_02897 | -
dATP + D-Glucose => dADP + D-Glucose 6-phosphate | D-Glucose + dATP → D-Glucose 6-phosphate + dADP | cytosol | - | CNAG_05480 or CNAG_05480 | -
D-Gluconic acid + NAD+ <=> 5-Dehydro-D-gluconate + NADH + H+ | NAD+ + D-Gluconic acid ⇌ NADH + H+ + 5-Dehydro-D-gluconate | cytosol | - | - | -
L-Idonate + NAD+ <=> 5-Dehydro-D-gluconate + NADH + H+ | NAD+ + L-Idonate ⇌ NADH + H+ + 5-Dehydro-D-gluconate | cytosol | - | - | -
3-Methylbutanol + NADP+ <=> 3-Methylbutanal + NADPH + H+ | NADP+ + 3-Methylbutanol ⇌ NADPH + H+ + 3-Methylbutanal | cytosol | - | CNAG_02182 | -
3-Methylbutanol + NAD+ <=> 3-Methylbutanal + NADH + H+ | NAD+ + 3-Methylbutanol ⇌ NADH + H+ + 3-Methylbutanal | cytosol | - | CNAG_02182 | -
3beta-Hydroxysteroid-4alpha-carboxylate + NAD+ => 3-Oxosteroid + NADH + CO2 + H+ | NAD+ + 3beta-Hydroxysteroid-4alpha-carboxylate → NADH + CO2 + H+ + 3-Oxosteroid | cytosol | - | CNAG_04605 | -
ATP + NADH <=> ADP + NADPH | ATP + NADH ⇌ NADPH + ADP | cytosol | - | CNAG_02859 or CNAG_04316 or CNAG_02859 or CNAG_02859 or CNAG_02859 | -
2 Superoxide + 2 H+ => Hydrogen peroxide + Oxygen | 2 H+ + 2 Superoxide → Oxygen + Hydrogen peroxide | unknownCompartment3 | - | CNAG_04388 or CNAG_01019 | -
2 Glutathione + NAD+ => Glutathione disulfide + NADH + H+ | NAD+ + 2 Glutathione → NADH + H+ + Glutathione disulfide | cytosol | - | CNAG_02399 | -
2 Nitric oxide + 2 Oxygen + NADH + H+ <=> 2 Nitrate + NAD+ | NADH + 2 Oxygen + H+ + 2 Nitric oxide ⇌ NAD+ + 2 Nitrate | unknownCompartment3 | - | CNAG_01464 | -
2 Nitric oxide + 2 Oxygen + NADPH + H+ <=> 2 Nitrate + NADP+ | NADPH + 2 Oxygen + H+ + 2 Nitric oxide ⇌ NADP+ + 2 Nitrate | unknownCompartment3 | - | CNAG_01464 | -
(4S)-4-Hydroxy-2-oxoglutarate <=> Pyruvate + Glyoxylate | (4S)-4-Hydroxy-2-oxoglutarate ⇌ Pyruvate + Glyoxylate | cytosol | - | CNAG_03280 or CNAG_03280 or CNAG_04346 | -
ITP + Pyruvate => IDP + Phosphoenolpyruvate | Pyruvate + ITP → Phosphoenolpyruvate + IDP | cytosol | - | CNAG_01820 or CNAG_01820 | -
Pyruvate => Acetaldehyde + CO2 | Pyruvate → CO2 + Acetaldehyde | cytosol | - | CNAG_04659 | -
L-Cysteine-S-conjugate + H2O <=> Thiol + Ammonia + Pyruvate | H2O + L-Cysteine-S-conjugate ⇌ Ammonia + Pyruvate + Thiol | cytosol | - | CNAG_02686 | -
UTP + Pyruvate => UDP + Phosphoenolpyruvate | Pyruvate + UTP → UDP + Phosphoenolpyruvate | cytosol | - | CNAG_01820 or CNAG_01820 | -
CTP + Pyruvate => CDP + Phosphoenolpyruvate | Pyruvate + CTP → Phosphoenolpyruvate + CDP | cytosol | - | CNAG_01820 or CNAG_01820 | -
Oxygen + 4-Coumarate <=> H2O + Caffeoquinone | Oxygen + 4-Coumarate ⇌ H2O + Caffeoquinone | cytosol | - | CNAG_03009 | -
(R)-2-Hydroxyglutarate + NAD+ <=> 2-Oxoglutarate + NADH + H+ | NAD+ + (R)-2-Hydroxyglutarate ⇌ NADH + 2-Oxoglutarate + H+ | cytosol | - | CNAG_00774 | -
2-Hydroxyglutarate + NAD+ <=> 2-Oxoglutarate + NADH + H+ | NAD+ + 2-Hydroxyglutarate ⇌ NADH + 2-Oxoglutarate + H+ | cytosol | - | CNAG_00774 | -
L-Iditol + NAD+ <=> L-Sorbose + NADH + H+ | NAD+ + L-Iditol ⇌ NADH + H+ + L-Sorbose | cytosol | - | CNAG_04677 | -
Cyanate + HCO3- + H+ => Ammonia + 2 CO2 | H+ + HCO3- + Cyanate → 2 CO2 + Ammonia | cytosol | - | CNAG_01348 or CNAG_01348 | -
L-Allothreonine + NADP+ <=> Aminoacetone + CO2 + NADPH + H+ | NADP+ + L-Allothreonine ⇌ NADPH + CO2 + H+ + Aminoacetone | unknownCompartment3 | - | CNAG_03623 or CNAG_02935 | -
3-Phospho-D-glyceroyl phosphate + H2O => 3-Phospho-D-glycerate + Orthophosphate | H2O + 3-Phospho-D-glyceroyl phosphate → Orthophosphate + 3-Phospho-D-glycerate | unknownCompartment3 | - | CNAG_03679 or CNAG_03679 | -
GTP + H2O => 7,8-Dihydroneopterin 3'-triphosphate + Formate | H2O + GTP → Formate + 7,8-Dihydroneopterin 3'-triphosphate | cytosol | - | CNAG_04010 | -
3 Oxygen + 6 H+ + 14alpha-Methylsteroid + 3 [Reduced NADPH---hemoprotein reductase] <=> 4 H2O + Formate + Delta14-Steroid + 3 [Oxidized NADPH---hemoprotein reductase] | 3 Oxygen + 6 H+ + 3 [Reduced NADPH---hemoprotein reductase] + 14alpha-Methylsteroid ⇌ 4 H2O + Formate + 3 [Oxidized NADPH---hemoprotein reductase] + Delta14-Steroid | cytosol | - | CNAG_00040 | -
Oxygen + 2 H+ + 14alpha-Formylsteroid + [Reduced NADPH---hemoprotein reductase] <=> H2O + Formate + Delta14-Steroid + [Oxidized NADPH---hemoprotein reductase] | Oxygen + 2 H+ + [Reduced NADPH---hemoprotein reductase] + 14alpha-Formylsteroid ⇌ H2O + Formate + [Oxidized NADPH---hemoprotein reductase] + Delta14-Steroid | cytosol | - | CNAG_00040 | -
Oxygen + 2 H+ + 14alpha-Hydroxymethylsteroid + [Reduced NADPH---hemoprotein reductase] <=> 2 H2O + 14alpha-Formylsteroid + [Oxidized NADPH---hemoprotein reductase] | Oxygen + 2 H+ + [Reduced NADPH---hemoprotein reductase] + 14alpha-Hydroxymethylsteroid ⇌ 2 H2O + [Oxidized NADPH---hemoprotein reductase] + 14alpha-Formylsteroid | cytosol | - | CNAG_00040 | -
NADPH + [Oxidized NADPH---hemoprotein reductase] <=> NADP+ + H+ + [Reduced NADPH---hemoprotein reductase] | NADPH + [Oxidized NADPH---hemoprotein reductase] ⇌ NADP+ + H+ + [Reduced NADPH---hemoprotein reductase] | cytosol | - | CNAG_01003 | -
Oxygen + 2 H+ + 14alpha-Methylsteroid + [Reduced NADPH---hemoprotein reductase] <=> H2O + 14alpha-Hydroxymethylsteroid + [Oxidized NADPH---hemoprotein reductase] | Oxygen + 2 H+ + [Reduced NADPH---hemoprotein reductase] + 14alpha-Methylsteroid ⇌ H2O + [Oxidized NADPH---hemoprotein reductase] + 14alpha-Hydroxymethylsteroid | cytosol | - | CNAG_00040 | -
ATP + Propanoate + CoA <=> AMP + Diphosphate + Propanoyl-CoA | ATP + CoA + Propanoate ⇌ Diphosphate + AMP + Propanoyl-CoA | cytosol | - | CNAG_00797 or CNAG_02045 | -
Spermidine + NAD+ <=> Dehydrospermidine + NADH + H+ | NAD+ + Spermidine ⇌ NADH + H+ + Dehydrospermidine | cytosol | - | CNAG_04822 | -
L-Gulono-1,4-lactone + Oxygen <=> Ascorbate + Hydrogen peroxide | Oxygen + L-Gulono-1,4-lactone ⇌ Hydrogen peroxide + Ascorbate | cytosol | - | CNAG_06439 | -
UDP-glucose + Sterol <=> UDP + Sterol 3-beta-D-glucoside | UDP-glucose + Sterol ⇌ UDP + Sterol 3-beta-D-glucoside | cytosol | - | CNAG_03247 or CNAG_02834 or CNAG_03247 | -
2 Hydroquinone + Oxygen <=> 2 p-Benzoquinone + 2 H2O | Oxygen + 2 Hydroquinone ⇌ 2 H2O + 2 p-Benzoquinone | cytosol | - | CNAG_03009 | -
ATP + HCO3- + H+ <=> ADP + Carboxyphosphate | ATP + H+ + HCO3- ⇌ ADP + Carboxyphosphate | unknownCompartment3 | - | CNAG_00976 or CNAG_06112 or CNAG_07373 | -
Ammonia + Carboxyphosphate => Carbamate + Orthophosphate | Ammonia + Carboxyphosphate → Orthophosphate + Carbamate | unknownCompartment3 | - | CNAG_06112 or CNAG_00976 or CNAG_07373 | -
2 trans,trans-Farnesyl diphosphate + NADPH + H+ <=> Squalene + 2 Diphosphate + NADP+ | NADPH + H+ + 2 trans,trans-Farnesyl diphosphate ⇌ NADP+ + 2 Diphosphate + Squalene | cytosol | - | CNAG_07510 | -
2-Acetolactate + NADPH + H+ <=> 2,3-Dihydroxy-3-methylbutanoate + NADP+ | NADPH + H+ + 2-Acetolactate ⇌ NADP+ + 2,3-Dihydroxy-3-methylbutanoate | unknownCompartment3 | - | CNAG_05725 | -
2,3-Dihydroxy-3-methylbutanoate => 3-Methyl-2-oxobutanoic acid + H2O | 2,3-Dihydroxy-3-methylbutanoate → H2O + 3-Methyl-2-oxobutanoic acid | unknownCompartment3 | - | CNAG_06540 or CNAG_06540 or CNAG_05497 | -
ATP + HCO3- + H+ <=> ADP + Carboxyphosphate | ATP + H+ + HCO3- ⇌ ADP + Carboxyphosphate | cytosol | - | CNAG_06112 or CNAG_00976 or CNAG_07373 | -
Ammonia + Carboxyphosphate => Carbamate + Orthophosphate | Ammonia + Carboxyphosphate → Orthophosphate + Carbamate | cytosol | - | CNAG_00976 or CNAG_07373 or CNAG_06112 | -
2-Acetolactate + CO2 <=> 2 Pyruvate | CO2 + 2-Acetolactate ⇌ 2 Pyruvate | unknownCompartment3 | - | CNAG_00268 | -
2-Acetolactate + Thiamin diphosphate <=> 2-(alpha-Hydroxyethyl)thiamine diphosphate + Pyruvate | Thiamin diphosphate + 2-Acetolactate ⇌ Pyruvate + 2-(alpha-Hydroxyethyl)thiamine diphosphate | unknownCompartment3 | - | CNAG_00268 | -
(S)-2-Acetolactate + Thiamin diphosphate <=> 2-(alpha-Hydroxyethyl)thiamine diphosphate + Pyruvate | Thiamin diphosphate + (S)-2-Acetolactate ⇌ Pyruvate + 2-(alpha-Hydroxyethyl)thiamine diphosphate | unknownCompartment3 | - | CNAG_00268 | -
2-Oxobutanoate + 2-(alpha-Hydroxyethyl)thiamine diphosphate <=> (S)-2-Aceto-2-hydroxybutanoate + Thiamin diphosphate | 2-Oxobutanoate + 2-(alpha-Hydroxyethyl)thiamine diphosphate ⇌ Thiamin diphosphate + (S)-2-Aceto-2-hydroxybutanoate | unknownCompartment3 | - | CNAG_00268 | -
UDP-N-acetyl-alpha-D-glucosamine + Dolichyl phosphate <=> UMP + N-Acetyl-D-glucosaminyldiphosphodolichol | UDP-N-acetyl-alpha-D-glucosamine + Dolichyl phosphate ⇌ UMP + N-Acetyl-D-glucosaminyldiphosphodolichol | cytosol | - | CNAG_06901 | -
UDP-N-acetyl-alpha-D-glucosamine + N-Acetyl-D-glucosaminyldiphosphodolichol <=> UDP + N,N'-Diacetylchitobiosyldiphosphodolichol | UDP-N-acetyl-alpha-D-glucosamine + N-Acetyl-D-glucosaminyldiphosphodolichol ⇌ UDP + N,N'-Diacetylchitobiosyldiphosphodolichol | cytosol | - | CNAG_04065 or CNAG_04065 | -
GDP-mannose + N,N'-Diacetylchitobiosyldiphosphodolichol <=> GDP + beta-D-Mannosyldiacetylchitobiosyldiphosphodolichol | GDP-mannose + N,N'-Diacetylchitobiosyldiphosphodolichol ⇌ GDP + beta-D-Mannosyldiacetylchitobiosyldiphosphodolichol | cytosol | - | CNAG_00689 | -
myo-Inositol phosphate + H2O <=> myo-Inositol + Orthophosphate | H2O + myo-Inositol phosphate ⇌ Orthophosphate + myo-Inositol | cytosol | - | CNAG_01823 or CNAG_01823 or CNAG_03262 | -
Sulfuric monoester + Glutathione <=> Sulfate + R-S-Glutathione | Glutathione + Sulfuric monoester ⇌ Sulfate + R-S-Glutathione | cytosol | - | CNAG_01889 or CNAG_01893 | -
2 ATP + Ammonia + HCO3- + H+ => Orthophosphate + 2 ADP + Carbamoyl phosphate | 2 ATP + Ammonia + H+ + HCO3- → 2 ADP + Orthophosphate + Carbamoyl phosphate | unknownCompartment3 | - | CNAG_06112 or CNAG_00976 or CNAG_07373 | -
L-Kynurenine + 2-Oxoglutarate <=> 4-Hydroxy-2-quinolinecarboxylic acid + L-Glutamate + H2O | 2-Oxoglutarate + L-Kynurenine ⇌ H2O + L-Glutamate + 4-Hydroxy-2-quinolinecarboxylic acid | unknownCompartment3 | - | CNAG_03828 or CNAG_00026 or CNAG_00026 | -
Crotonoyl-CoA + H2O <=> 3-Hydroxybutanoyl-CoA | H2O + Crotonoyl-CoA ⇌ 3-Hydroxybutanoyl-CoA | unknownCompartment3 | - | CNAG_00371 or CNAG_04531 | -
Sucrose + H2O <=> beta-D-Fructose + alpha-D-Glucose | H2O + Sucrose ⇌ alpha-D-Glucose + beta-D-Fructose | cytosol | - | CNAG_05913 or CNAG_05471 | -
Acetyl-CoA + Carnitine <=> CoA + O-Acetylcarnitine | Acetyl-CoA + Carnitine ⇌ CoA + O-Acetylcarnitine | cytosol | - | CNAG_06551 or CNAG_05042 or CNAG_00537 | -
Acetamide + H2O => Acetate + Ammonia | H2O + Acetamide → Ammonia + Acetate | cytosol | - | CNAG_06218 or CNAG_01038 or CNAG_02365 or CNAG_03745 or CNAG_06482 | -
L-Allothreonine + NADP+ <=> Aminoacetone + CO2 + NADPH + H+ | NADP+ + L-Allothreonine ⇌ NADPH + CO2 + H+ + Aminoacetone | cytosol | - | CNAG_02935 or CNAG_03623 | -
N-(5'-Phospho-D-1'-ribulosylformimino)-5-amino-1-(5''-phospho-D-ribosyl)-4-imidazolecarboxamide + Ammonia <=> 1-(5'-Phosphoribosyl)-5-amino-4-imidazolecarboxamide + D-erythro-1-(Imidazol-4-yl)glycerol 3-phosphate + H2O | Ammonia + N-(5'-Phospho-D-1'-ribulosylformimino)-5-amino-1-(5''-phospho-D-ribosyl)-4-imidazolecarboxamide ⇌ H2O + D-erythro-1-(Imidazol-4-yl)glycerol 3-phosphate + 1-(5'-Phosphoribosyl)-5-amino-4-imidazolecarboxamide | cytosol | - | CNAG_00743 | -
Chorismate + Ammonia <=> 4-Amino-4-deoxychorismate + H2O | Ammonia + Chorismate ⇌ H2O + 4-Amino-4-deoxychorismate | cytosol | - | CNAG_00590 | -
UDP-N-acetyl-alpha-D-glucosamine + 1-Phosphatidyl-D-myo-inositol <=> UDP + N-Acetyl-D-glucosaminylphosphatidylinositol | UDP-N-acetyl-alpha-D-glucosamine + 1-Phosphatidyl-D-myo-inositol ⇌ UDP + N-Acetyl-D-glucosaminylphosphatidylinositol | cytosol | - | CNAG_01107 | -
D-Tryptophan + Oxygen <=> N-Formyl-D-kynurenine | Oxygen + D-Tryptophan ⇌ N-Formyl-D-kynurenine | cytosol | - | CNAG_02868 | -
Cellobiose + H2O => 2 beta-D-Glucose | H2O + Cellobiose → 2 beta-D-Glucose | cytosol | - | CNAG_07707 or CNAG_02588 or CNAG_05369 or CNAG_06936 or CNAG_06931 or CNAG_07600 or CNAG_05369 or CNAG_06985 or CNAG_05369 | -
1-Phosphatidyl-1D-myo-inositol 3,4-bisphosphate + H2O <=> 1-Phosphatidyl-1D-myo-inositol 4-phosphate + Orthophosphate | H2O + 1-Phosphatidyl-1D-myo-inositol 3,4-bisphosphate ⇌ Orthophosphate + 1-Phosphatidyl-1D-myo-inositol 4-phosphate | cytosol | - | CNAG_06080 or CNAG_06065 or CNAG_06065 or CNAG_00390 or CNAG_02375 | -
1-Phosphatidyl-1D-myo-inositol 4-phosphate + H2O <=> 1D-myo-Inositol 1,4-bisphosphate + 1,2-Diacyl-sn-glycerol | H2O + 1-Phosphatidyl-1D-myo-inositol 4-phosphate ⇌ 1,2-Diacyl-sn-glycerol + 1D-myo-Inositol 1,4-bisphosphate | cytosol | - | CNAG_02867 | -
1,2-Diacyl-sn-glycerol + H2O <=> 2-Acylglycerol + Fatty acid | H2O + 1,2-Diacyl-sn-glycerol ⇌ Fatty acid + 2-Acylglycerol | cytosol | - | CNAG_01601 or CNAG_04869 | -
Acyl-CoA + 2-Acylglycerol <=> CoA + Diacylglycerol | Acyl-CoA + 2-Acylglycerol ⇌ CoA + Diacylglycerol | cytosol | - | CNAG_05921 | -
2 ATP + Ammonia + HCO3- + H+ => Orthophosphate + 2 ADP + Carbamoyl phosphate | 2 ATP + Ammonia + H+ + HCO3- → 2 ADP + Orthophosphate + Carbamoyl phosphate | cytosol | - | CNAG_00976 or CNAG_07373 or CNAG_06112 | -
D-Alanine + H2O + Oxygen <=> Pyruvate + Ammonia + Hydrogen peroxide | H2O + Oxygen + D-Alanine ⇌ Ammonia + Pyruvate + Hydrogen peroxide | unknownCompartment4 | - | CNAG_05802 or CNAG_03562 or CNAG_02532 | -
2 Superoxide + 2 H+ => Hydrogen peroxide + Oxygen | 2 H+ + 2 Superoxide → Oxygen + Hydrogen peroxide | cytosol | - | CNAG_04388 or CNAG_01019 | -
Malonyl-CoA + Acyl-CoA => 3-Oxoacyl-CoA + CoA + CO2 | Acyl-CoA + Malonyl-CoA → CoA + CO2 + 3-Oxoacyl-CoA | cytosol | - | CNAG_03080 | -
ATP + NADH <=> ADP + NADPH | ATP + NADH ⇌ NADPH + ADP | unknownCompartment3 | - | CNAG_02859 or CNAG_02859 or CNAG_04316 or CNAG_02859 or CNAG_02859 | -
1,2-Diacyl-sn-glycerol 3-diphosphate + H2O <=> Phosphatidate + Orthophosphate | H2O + 1,2-Diacyl-sn-glycerol 3-diphosphate ⇌ Orthophosphate + Phosphatidate | cytosol | - | CNAG_00790 or CNAG_06499 | -
2 Oxygen + 4 3,4-Dihydroxy-L-phenylalanine <=> 4 H2O + 4 Dopaquinone | 2 Oxygen + 4 3,4-Dihydroxy-L-phenylalanine ⇌ 4 H2O + 4 Dopaquinone | cytosol | - | CNAG_03464 or CNAG_02958 or CNAG_03465 | -
beta-D-Fructose 2,6-bisphosphate + H2O => D-Fructose 6-phosphate + Orthophosphate | H2O + beta-D-Fructose 2,6-bisphosphate → Orthophosphate + D-Fructose 6-phosphate | cytosol | - | CNAG_07372 | -
S-Adenosyl-L-methionine + 3-Hexaprenyl-4,5-dihydroxybenzoate => S-Adenosyl-L-homocysteine + 3-Hexaprenyl-4-hydroxy-5-methoxybenzoate | S-Adenosyl-L-methionine + 3-Hexaprenyl-4,5-dihydroxybenzoate → S-Adenosyl-L-homocysteine + 3-Hexaprenyl-4-hydroxy-5-methoxybenzoate | unknownCompartment3 | - | CNAG_02609 | -
S-(Hydroxymethyl)glutathione + NADP+ <=> S-Formylglutathione + NADPH + H+ | NADP+ + S-(Hydroxymethyl)glutathione ⇌ NADPH + H+ + S-Formylglutathione | cytosol | - | CNAG_06360 or CNAG_06168 | -
Oxygen + 2 Catechol <=> 2 o-Benzoquinone + 2 H2O | Oxygen + 2 Catechol ⇌ 2 H2O + 2 o-Benzoquinone | cytosol | - | CNAG_03009 | -
H2O + alpha-D-Glucuronoside <=> Alcohol + D-Glucuronate | H2O + alpha-D-Glucuronoside ⇌ Alcohol + D-Glucuronate | cytosol | - | CNAG_05624 | -
Succinyl-CoA + 3-Oxo acid <=> Succinate + 3-Oxoacyl-CoA | Succinyl-CoA + 3-Oxo acid ⇌ Succinate + 3-Oxoacyl-CoA | unknownCompartment3 | - | CNAG_05031 | -
NADPH + 2 Ferricytochrome b5 <=> NADP+ + H+ + 2 Ferrocytochrome b5 | NADPH + 2 Ferricytochrome b5 ⇌ NADP+ + H+ + 2 Ferrocytochrome b5 | cytosol | - | CNAG_01003 | -
4,4-Dimethyl-5alpha-cholest-7-en-3beta-ol + 2 Ferrocytochrome b5 + Oxygen + 2 H+ => 4alpha-Hydroxymethyl-4beta-methyl-5alpha-cholest-7-en-3beta-ol + 2 Ferricytochrome b5 + H2O | Oxygen + 2 H+ + 2 Ferrocytochrome b5 + 4,4-Dimethyl-5alpha-cholest-7-en-3beta-ol → H2O + 2 Ferricytochrome b5 + 4alpha-Hydroxymethyl-4beta-methyl-5alpha-cholest-7-en-3beta-ol | cytosol | - | CNAG_01737 | -
4alpha-Hydroxymethyl-4beta-methyl-5alpha-cholest-7-en-3beta-ol + 2 Ferrocytochrome b5 + Oxygen + 2 H+ => 3beta-Hydroxy-4beta-methyl-5alpha-cholest-7-ene-4alpha-carbaldehyde + 2 Ferricytochrome b5 + 2 H2O | Oxygen + 2 H+ + 2 Ferrocytochrome b5 + 4alpha-Hydroxymethyl-4beta-methyl-5alpha-cholest-7-en-3beta-ol → 2 H2O + 2 Ferricytochrome b5 + 3beta-Hydroxy-4beta-methyl-5alpha-cholest-7-ene-4alpha-carbaldehyde | cytosol | - | CNAG_01737 | -
3beta-Hydroxy-4beta-methyl-5alpha-cholest-7-ene-4alpha-carbaldehyde + 2 Ferrocytochrome b5 + Oxygen + 2 H+ => 3beta-Hydroxy-4beta-methyl-5alpha-cholest-7-ene-4alpha-carboxylate + 2 Ferricytochrome b5 + H2O | Oxygen + 2 H+ + 2 Ferrocytochrome b5 + 3beta-Hydroxy-4beta-methyl-5alpha-cholest-7-ene-4alpha-carbaldehyde → H2O + 2 Ferricytochrome b5 + 3beta-Hydroxy-4beta-methyl-5alpha-cholest-7-ene-4alpha-carboxylate | cytosol | - | CNAG_01737 | -
Electron-transferring flavoprotein + Glutaryl-CoA <=> 2 H+ + Glutaconyl-1-CoA + Reduced electron-transferring flavoprotein | Glutaryl-CoA + Electron-transferring flavoprotein ⇌ 2 H+ + Glutaconyl-1-CoA + Reduced electron-transferring flavoprotein | unknownCompartment3 | - | CNAG_03275 or CNAG_03275 | -
Ubiquinone + 2 H+ + Reduced electron-transferring flavoprotein <=> Electron-transferring flavoprotein + Ubiquinol | 2 H+ + Ubiquinone + Reduced electron-transferring flavoprotein ⇌ Ubiquinol + Electron-transferring flavoprotein | unknownCompartment3 | - | CNAG_00462 | -